Inositol phosphate metabolism in Bacteroides uniformis ATCC 8492
Subsystem of AGORA2 Bacteroides uniformis ATCC 8492, a genome-scale metabolic model of Bacteroides uniformis ATCC 8492, version 2.01. It holds 5 reactions and 3 genes.

- 1D-myo-inositol 1-phosphate(2-) ⇌ D-Glucose 6-phosphate in the cytosol. Myo-inositol-1-phosphate isomerase (EC 5.5.1.4), encoded by 411479.1.peg.1614.
- H2O + 1D-myo-inositol 1-phosphate(2-) → myo-inositol + phosphate in the cytosol. Myo-Inositol 1-Phosphatase (EC 3.1.3.25), encoded by 411479.1.peg.3445.
- myo-inositol + NAD+ → 2-Inosose + H+ + NADH in the cytosol. inositol 2 dehydrogenase (EC 1.1.1.18), encoded by 411479.1.peg.1158.
- H2O + 1D-myo-inositol 3-phosphate(2-) → myo-inositol + phosphate in the cytosol. Myo-Inositol 3-Phosphatase (EC 3.1.3.25), encoded by 411479.1.peg.3445.
- H2O + 1D-myo-inositol 4-phosphate(2-) → myo-inositol + phosphate in the cytosol. Myo-Inositol 4-Phosphatase (EC 3.1.3.25), encoded by 411479.1.peg.3445.